A KEGG organism pathway
Organism: Sodalis endosymbiont of Henestaris halophilus (Prokaryotes > Bacteria > Enterobacteria > Sodalis)
Genes are placed on KEGG's reference pathway by orthology. The organism may not use every step.
Only part of this genome's gene assignments is listed here.

## Reactions
  Phenol => 4-Hydroxybenzoate. 4-Hydroxybenzoate <=> Phenol + CO2 (R01238, EC 4.1.1.61). Catalysed by flavin prenyltransferase: ubiX (HBA_0607).

This pathway is Degradation of aromatic compounds - Sodalis endosymbiont of Henestaris halophilus.
KEGG pathway seny01220
Class: Pathway map
